# De Novo Triacylglycerol Biosynthesis TG(24:0/22:5(7Z,10Z,13Z,16Z,19Z)/18:4(6Z,9Z,12Z,15Z)) (SMP0020613, PW021488)

Organism: Homo sapiens
Category: Metabolic

## Summary
A triglyceride (TG, triacylglycerol, TAG, or triacylglyceride) is an ester derived from glycerol and three fatty acids. Triglycerides are the main constituents of body fat in humans and other animals, as well as vegetable fat. They are also present in the blood to enable the bidirectional transference of adipose fat and blood glucose from the liver, and are a major component of human skin oils. (Wikipedia) De novo biosynthesis of triglycerides is also known as the phosphatidic acid pathway, and it is mainly associated with the liver and adipose tissue. All membrane-localized enzymes are coloured dark green in the image. First, dihydroxyacetone phosphate (or glycerone phosphate) from glycolysis is used by the cytosolic enzyme glycerol-3-phosphate dehydrogenase [NAD(+)] to synthesize sn-glycerol 3-phosphate. Second, the mitochondrial outer membrane enzyme glycerol-3-phosphate acyltransferase esterifies an acyl-group to the sn-1 position of sn-glycerol 3-phosphate to form 1-acyl-sn-glycerol 3-phosphate (lysophosphatidic acid or LPA). The next three steps are localized to the endoplasmic reticulum membrane. The enzyme 1-acyl-sn-glycerol-3-phosphate acyltransferase converts LPA into phosphatidic acid (1,2-diacyl-sn-glycerol 3-phosphate) by esterifying an acyl-group to the sn-2 position of the glycerol backbone. Next, magnesium-dependent phosphatidate phosphatase catalyzes the conversion of phosphatidic acid into diacylglycerol. Last, the enzyme diacylglycerol O-acyltransferase synthesizes triacylglycerol from diacylglycerol and a fatty acyl-CoA.

## Steps
1. NADH + Dihydroxyacetone phosphate + Hydrogen Ion => NAD + Glycerol 3-phosphate; catalyst: Glycerol-3-phosphate dehydrogenase [NAD(+)], cytoplasmic (GPD1)
2. Tetracosanoyl-CoA + Glycerol 3-phosphate => Coenzyme A + LPA(24:0/0:0); catalyst: Glycerol-3-phosphate acyltransferase 1, mitochondrial (GPAM)
3. Clupanodonoyl-CoA + LPA(24:0/0:0) => Coenzyme A + PA(24:0/22:5(7Z,10Z,13Z,16Z,19Z)); catalyst: 1-acyl-sn-glycerol-3-phosphate acyltransferase alpha (AGPAT1)
4. Water + PA(24:0/22:5(7Z,10Z,13Z,16Z,19Z)) => Phosphate + DG(24:0/22:5(7Z,10Z,13Z,16Z,19Z)/0:0); catalyst: Phosphatidate phosphatase LPIN1 (LPIN1)
5. DG(24:0/22:5(7Z,10Z,13Z,16Z,19Z)/0:0) + Stearidonoyl-CoA => Coenzyme A + TG(24:0/22:5(7Z,10Z,13Z,16Z,19Z)/18:4(6Z,9Z,12Z,15Z)); catalyst: Diacylglycerol O-acyltransferase 1 (DGAT1)

## Linked pathways
Glycolysis via Dihydroxyacetone phosphate

## Proteins
Glycerol-3-phosphate acyltransferase 1, mitochondrial (GPAM, Q9HCL2); Glycerol-3-phosphate dehydrogenase [NAD(+)], cytoplasmic (GPD1, P21695); 1-acyl-sn-glycerol-3-phosphate acyltransferase alpha (AGPAT1, Q99943); Diacylglycerol O-acyltransferase 1 (DGAT1, O75907); Phosphatidate phosphatase LPIN1 (LPIN1, Q14693)

## Metabolites
Clupanodonoyl-CoA; Coenzyme A; DG(24:0/22:5(7Z,10Z,13Z,16Z,19Z)/0:0); Dihydroxyacetone phosphate; Glycerol 3-phosphate; Hydrogen Ion; LPA(24:0/0:0); NAD; NADH; PA(24:0/22:5(7Z,10Z,13Z,16Z,19Z)); Phosphate; Stearidonoyl-CoA; TG(24:0/22:5(7Z,10Z,13Z,16Z,19Z)/18:4(6Z,9Z,12Z,15Z)); Tetracosanoyl-CoA; Water

## References
PMID 18238778, PMID 21873652, PMID 16214399, PMID 8944226, PMID 24549054, PMID 7772607, PMID 14702039, PMID 17974005